# Porphyrin metabolism - Streptomyces sp. S6
KEGG pathway stry00860
Organism: Streptomyces sp. S6 (Prokaryotes > Bacteria > Actinomycetota > Streptomyces)
Genes are placed on KEGG's reference pathway by orthology. The organism may not use every step.
Class: Metabolism > Metabolism of cofactors and vitamins

Porphyrins are a group of chemical compounds with the backbone ring structure consisting of four linked pyrrole units. Metal complexes of porphyrins, as well as those of corrinoids with the one-carbon shorter ring structure, play important biological roles. They include iron-containing heme, magnesium-containing chlorophyll, nickel-containing coenzyme F430 and cobalt-containing cobamide (such as vitamin B12 coenzyme) as shown in this map.

Heme biosynthesis, plants and bacteria, glutamate => heme (module M00121, partly present):
1. L-Glutamate => L-Glutamyl-tRNA(Glu). Reaction R05578. No gene is listed for this step.
2. L-Glutamyl-tRNA(Glu) => (S)-4-Amino-5-oxopentanoate. Reaction R04109. No gene is listed for this step.
3. (S)-4-Amino-5-oxopentanoate => 5-Aminolevulinate. 5-Aminolevulinate <=> (S)-4-Amino-5-oxopentanoate (R02272, EC 5.4.3.8). Catalysed by glutamate-1-semialdehyde 2,1-aminomutase: hemL (EQG64_14240).
4. 5-Aminolevulinate => Porphobilinogen. 2 5-Aminolevulinate <=> Porphobilinogen + 2 H2O (R00036, EC 4.2.1.24). Catalysed by porphobilinogen synthase: hemB (EQG64_14405).
5. Porphobilinogen => Hydroxymethylbilane. Reaction R00084. No gene is listed for this step.
6. Hydroxymethylbilane => Uroporphyrinogen III. Hydroxymethylbilane <=> Uroporphyrinogen III + H2O (R03165, EC 4.2.1.75). Catalysed by uroporphyrinogen III methyltransferase / synthase: EQG64_14410.
7. Uroporphyrinogen III => Coproporphyrinogen III. Reaction R03197. No gene is listed for this step.
8. Coproporphyrinogen III => Protoporphyrinogen IX. Coproporphyrinogen III + 2 S-Adenosyl-L-methionine <=> Protoporphyrinogen IX + 2 CO2 + 2 L-Methionine + 2 5'-Deoxyadenosine (R06895, EC 1.3.98.3). Catalysed by oxygen-independent coproporphyrinogen III oxidase: EQG64_31425.
9. Protoporphyrinogen IX => Protoporphyrin. Protoporphyrinogen IX + 3 Oxygen <=> Protoporphyrin + 3 Hydrogen peroxide (R03222, EC 1.3.3.4). Catalysed by protoporphyrinogen/coproporphyrinogen III oxidase: hemG (EQG64_28610).
10. Protoporphyrin => Heme. Protoporphyrin + Fe2+ <=> Heme + 2 H+ (R00310, EC 4.98.1.1). Catalysed by protoporphyrin/coproporphyrin ferrochelatase: EQG64_27595.

Heme biosynthesis, bacteria, glutamyl-tRNA => coproporphyrin III => heme (module M00926, partly present):
1. L-Glutamyl-tRNA(Glu) => (S)-4-Amino-5-oxopentanoate. Reaction R04109. No gene is listed for this step.
2. (S)-4-Amino-5-oxopentanoate => 5-Aminolevulinate. Reaction R02272 (hemL), as in step 3 of module M00121.
3. 5-Aminolevulinate => Porphobilinogen. Reaction R00036 (hemB), as in step 4 of module M00121.
4. Porphobilinogen => Hydroxymethylbilane. Reaction R00084. No gene is listed for this step.
5. Hydroxymethylbilane => Uroporphyrinogen III. Reaction R03165 (EQG64_14410), as in step 6 of module M00121.
6. Uroporphyrinogen III => Coproporphyrinogen III. Reaction R03197. No gene is listed for this step.
7. Coproporphyrinogen III => Coproporphyrin III. Coproporphyrinogen III + 3 Oxygen <=> Coproporphyrin III + 3 Hydrogen peroxide (R04178, EC 1.3.3.15). Catalysed by protoporphyrinogen/coproporphyrinogen III oxidase: hemG.
8. Coproporphyrin III => Fe-coproporphyrin III. Fe-coproporphyrin III + 2 H+ <=> Coproporphyrin III + Fe2+ (R11329, EC 4.99.1.9). Catalysed by protoporphyrin/coproporphyrin ferrochelatase: EQG64_27595.
9. Fe-coproporphyrin III => Heme. Fe-coproporphyrin III + 2 Hydrogen peroxide <=> Heme + 2 CO2 + 4 H2O (R11522, EC 1.3.98.5). Catalysed by hydrogen peroxide-dependent heme synthase: EQG64_28615.

Further reactions:
- Uroporphyrinogen III => Precorrin 2. 2 S-Adenosyl-L-methionine + Uroporphyrinogen III <=> 2 S-Adenosyl-L-homocysteine + Precorrin 2 (R03194, EC 2.1.1.107). Catalysed by uroporphyrinogen III methyltransferase / synthase: EQG64_14410.
- Cobyrinate => Cob(II)yrinate a,c diamide. Cobyrinate + 2 L-Glutamine + 2 ATP + 2 H2O <=> Cob(II)yrinate a,c diamide + 2 L-Glutamate + 2 ADP + 2 Orthophosphate (R05815, EC 6.3.5.11). Catalysed by cobyrinic acid a,c-diamide synthase: EQG64_06070.
- Hydrogenobyrinate => Hydrogenobyrinate a,c diamide. Hydrogenobyrinate + 2 L-Glutamine + 2 ATP + 2 H2O <=> Hydrogenobyrinate a,c diamide + 2 Orthophosphate + 2 L-Glutamate + 2 ADP (R05224, EC 6.3.5.9). Catalysed by cobyrinic acid a,c-diamide synthase: EQG64_06070.
- Cob(II)yrinate a,c diamide => Adenosyl cobyrinate a,c diamide. 2 ATP + 2 Cob(II)yrinate a,c diamide + [Reduced NADPH---hemoprotein reductase] <=> 2 Triphosphate + 2 Adenosyl cobyrinate a,c diamide + [Oxidized NADPH---hemoprotein reductase] (R12184, EC 2.5.1.17). Catalysed by cob(I)alamin adenosyltransferase: EQG64_25040; cob(I)alamin adenosyltransferase: cobO (EQG64_06065).
- Adenosyl cobyrinate a,c diamide => Adenosyl cobyrinate hexaamide. Adenosyl cobyrinate a,c diamide + 4 L-Glutamine + 4 ATP + 4 H2O <=> Adenosyl cobyrinate hexaamide + 4 L-Glutamate + 4 Orthophosphate + 4 ADP (R05225, EC 6.3.5.10). Catalysed by adenosylcobyric acid synthase: EQG64_06055.
- Dimethylbenzimidazole => N1-(5-Phospho-alpha-D-ribosyl)-5,6-dimethylbenzimidazole. Nicotinate D-ribonucleotide + Dimethylbenzimidazole <=> Nicotinate + N1-(5-Phospho-alpha-D-ribosyl)-5,6-dimethylbenzimidazole + H+ (R04148, EC 2.4.2.21). Catalysed by nicotinate-nucleotide--dimethylbenzimidazole phosphoribosyltransferase: cobT (EQG64_07635).
- Adenosine-GDP-cobinamide + alpha-Ribazole => Cobamide coenzyme. Cobamide coenzyme + GMP <=> Adenosine-GDP-cobinamide + alpha-Ribazole (R05223, EC 2.7.8.26). Catalysed by adenosylcobinamide-GDP ribazoletransferase: EQG64_07655.
- 12,18-Didecarboxysiroheme <=> Fe-coproporphyrin III (R12001). Catalysed by Fe-coproporphyrin III synthase: EQG64_15065.
- Cob(I)yrinate a,c diamide => Adenosyl cobyrinate a,c diamide. Cob(I)yrinate a,c diamide + ATP <=> Adenosyl cobyrinate a,c diamide + Triphosphate (R05220, EC 2.5.1.17). Catalysed by cob(I)alamin adenosyltransferase: EQG64_25040; cob(I)alamin adenosyltransferase: cobO.
- Fe2+ => Fe3+. Oxygen + 4 Fe2+ + 4 H+ <=> 4 Fe3+ + 2 H2O (R00078, EC 1.16.3.1). Catalysed by bacterioferritin: bfr (EQG64_07360).
- Biliverdin => Bilirubin. Bilirubin + Oxidised coenzyme F420-(gamma-Glu)n <=> Biliverdin + Reduced coenzyme F420-(gamma-Glu)n (R12481, EC 1.3.98.-). Catalysed by F420H(2)-dependent biliverdin reductase: EQG64_15725.
- Heme => Heme O. Heme + H2O + trans,trans-Farnesyl diphosphate <=> Heme O + Diphosphate (R07411, EC 2.5.1.141). Catalysed by heme o synthase: EQG64_06330.
- Heme => Biliverdin + Fe2+. Heme + 6 Reduced ferredoxin + 3 Oxygen + 6 H+ <=> Biliverdin + Fe2+ + CO + 6 Oxidized ferredoxin + 3 H2O (R11579, EC 1.14.15.20). Catalysed by heme oxygenase (biliverdin-producing, ferredoxin): EQG64_08120.
- Cob(I)alamin => Cobamide coenzyme. ATP + Cob(I)alamin <=> Triphosphate + Cobamide coenzyme (R01492, EC 2.5.1.17). Catalysed by cob(I)alamin adenosyltransferase: EQG64_25040; cob(I)alamin adenosyltransferase: cobO.
- Cobinamide => Adenosyl cobinamide. ATP + Cobinamide <=> Triphosphate + Adenosyl cobinamide (R07268, EC 2.5.1.17). Catalysed by cob(I)alamin adenosyltransferase: EQG64_25040; cob(I)alamin adenosyltransferase: cobO.
